A KEGG organism pathway
Organism: Methanococcus maripaludis DSM 2067 (Prokaryotes > Archaea > Methanobacteriota > Methanococcus)
Projected from a reference pathway through KEGG orthologs, so not all of it need apply to this organism.

Reactions
- Nitrogen => Ammonia. 16 ATP + Nitrogen + 8 Reduced ferredoxin + 8 H+ + 16 H2O <=> 16 Orthophosphate + 16 ADP + 8 Oxidized ferredoxin + 2 Ammonia + Hydrogen (R05185, EC 1.18.6.1). Catalysed by nitrogenase molybdenum-iron protein alpha chain: vnfD (MMJJ_01390); nitrogenase iron protein NifH: nifH1_1 (MMJJ_01420), nifH1_2 (MMJJ_09380); nitrogenase molybdenum-iron protein beta chain: nifK_2 (MMJJ_01380).
- Ammonia => L-Glutamine. ATP + L-Glutamate + Ammonia <=> ADP + Orthophosphate + L-Glutamine (R00253, EC 6.3.1.2). Catalysed by glutamine synthetase: glnA (MMJJ_16390).
- CO2 => HCO3-. HCO3- + H+ <=> CO2 + H2O (R10092, EC 4.2.1.1). Catalysed by carbonic anhydrase: mtcA1 (MMJJ_15430); carbonic anhydrase: dapH (MMJJ_10470).
- Hydroxylamine => Ammonia. Ammonia + NAD+ + H2O <=> Hydroxylamine + NADH + H+ (R00143, EC 1.7.99.1). Catalysed by hydroxylamine reductase: hcp (MMJJ_02560).

Name of this pathway: Nitrogen metabolism - Methanococcus maripaludis DSM 2067
KEGG pathway mmad00910
Class: Metabolism > Energy metabolism

The biological process of the nitrogen cycle is a complex interplay among different microorganisms catalyzing different reactions, where nitrogen is found in various oxidation states ranging from +5 in nitrate to -3 in ammonia. The core nitrogen cycle involves four reduction pathways and two oxidation pathways. Nitrogen fixation is the process of reducing atmospheric molecular nitrogen to ammonia, a biologically useful reduced form incorporated into amino acids and other vital compounds. The ability of fixing atmospheric nitrogen by the nitrogenase enzyme complex is present in restricted prokaryotes (diazotrophs). The other reduction pathways are assimilatory nitrate reduction and dissimilatory nitrate reduction both for conversion to ammonia, and denitrification. Denitrification is a respiration in which nitrate or nitrite is reduced as a terminal electron acceptor under low oxygen or anoxic conditions, producing gaseous nitrogen compounds (N2, NO and N2O) to the atmosphere. The two oxidation pathways are nitrification and anaerobic ammonium oxidation (anammox). Nitrification is the oxidation of ammonia (NH3) with oxygen into nitrite followed by the oxidation of nitrite into nitrate. The first step is performed by ammonia-oxidizing microorganisms (e.g., Nitrosomonas and Nitrosococcus) and the second step by nitrite-oxidizing microorganisms (e.g., Nitrobacter). Anammox is a biochemical process of oxidizing ammonium (NH4+) into dinitrogen gas (N2) using nitrite as an electron acceptor. It occurs in the anammoxosome, a membrane bound compartment inside the cytoplasm, of anammox bacteria (e.g., Planctomycetes).

Modules complete in this genome
- Nitrogen fixation, nitrogen => ammonia (M00175)
